One subsystem of MegaModel for ASV04297 from 2 GCFs (ModelSEED/ProjectNotebooks), a genome-scale metabolic model of an organism or community that the file does not name: 3 reactions and 3 genes.
The model file names no subsystems; reactions are grouped by the subsystem or pathway that their identifiers have in BiGG, VMH, KEGG or MetaCyc, so a group may be only a fragment of its pathway.

- 2-Dehydropantoate + proton + Nicotinamide adenine dinucleotide phosphate - reduced <=> (R)-Pantoate + Nicotinamide adenine dinucleotide phosphate in the cytosol. 2 dehydropantoate 2 reductase (EC 1.1.1.169), encoded by AYP72_RS01155.
- ATP + proton + Pantetheine 4-phosphate => Dephospho-CoA + Diphosphate in the cytosol. Phosphopantetheine Adenylyltransferase (Ec 2.7.7.3), encoded by AYP72_RS06010.
- D-4-Phosphopantothenate + CTP + L-cysteine => N-((R)-4-Phosphopantothenoyl)-L-cysteine + CMP + proton + Diphosphate in the cytosol. (R)-4-Phosphopantothenate:L-Cysteine Ligase Ec:6.3.2.5, encoded by AYP72_RS02530.

Genes: AYP72_RS01155, AYP72_RS06010, AYP72_RS02530

Subsystem: COA SYNTHESIS